Glutathione metabolism in Listeria monocytogenes serotype 1/2a str. 98-2035
Subsystem of 1196178.3 (emmamglass/PATHGENN), a genome-scale metabolic model of Listeria monocytogenes serotype 1/2a str. 98-2035. It holds 8 reactions and 7 genes.
The model file names no subsystems; reactions are grouped by the subsystem or pathway that their identifiers have in BiGG, VMH, KEGG or MetaCyc, so a group may be only a fragment of its pathway.
The model names genes by KEGG entries, such as lmo:lmo1566. These are probably homologs, not this organism's own genes.

1. Isocitrate Dehydrogenase (Nadp+), EC 1.1.1.42
   NADP + Isocitrate → NADPH + CO2 + 2-Oxoglutarate  (cytosol)
   Genes: lmo:lmo1566

2. Cytosol Aminopeptidase, EC 3.4.11.1, 3.4.11.2, 3.4.11.23
   R-S-Cysteinylglycine + H2O ⇌ R-S-Alanine + Glycine  (cytosol)
   Genes: btho:Btheta7330_01445

3. L-cysteinylglycine dipeptidase, EC 3.4.11.1, 3.4.11.2, 3.4.11.23
   Cys-Gly + H2O ⇌ Glycine + L-Cysteine  (cytosol)
   Genes: btho:Btheta7330_01445

4. Gamma-Glutamylcysteine Synthetase, EC 6.3.2.2
   ATP + L-Glutamate + L-Cysteine → gamma-Glutamylcysteine + ADP + Phosphate + H+  (cytosol)
   Genes: lmo:lmo2770

5. (5-L-Glutamyl)-L-amino-acid 5-glutamyltransferase (cyclizing), EC 2.3.2.4
   gamma-Glutamylcysteine → 5-Oxoproline + L-Cysteine  (cytosol)
   Genes: cct:CC1_08810

6. (5-L-Glutamyl)-L-amino-acid 5-glutamyltransferase (cyclizing), EC 2.3.2.4
   (5-L-Glutamyl)-L-amino acid ⇌ L-Amino acid + 5-Oxoproline  (cytosol)
   Genes: cct:CC1_08810

7. Glutathione Reductase (Nadph), EC 1.6.4.2, 1.8.1.7
   Oxidized glutathione + NADPH + H+ ⇌ NADP + 2 GSH  (cytosol)
   Genes: lmn:LM5578_0987 or lmn:LM5578_1574

8. GLUTATHIONE PEROXIDASE 6, EC 1.11.1.9
   H2O2 + 2 GSH → 2 H2O + Oxidized glutathione  (cytosol)
   Genes: lmn:LM5578_1065